Parageobacillus thermoglucosidasius NCIMB 11955 genome-scale model (HaijiaoShi/BIM): 00500 - Starch and sucrose metabolism
Organism: Parageobacillus thermoglucosidasius
24 reactions and 57 genes.

- UTP + D-Glucose → Pyrophosphate + UDP-glucose + H+ in the cytosol. UTP:alpha-D-glucose-1-phosphate uridylyltransferase (EC 2.7.7.9, 2.7.7.64), encoded by G_RTMO02542 or G_RTMO02543 or G_RTMO00242 or G_RTMO02540 or G_RTMO02020.
- H2O + Trehalose 6-phosphate → D-Glucose + Glucose 6-phosphate in the cytosol. alpha,alpha-Trehalose-6-phosphate phosphoglucohydrolase (EC 3.2.1.93, 3.2.1.122), encoded by G_RTMO02508 or G_RTMO00507.
- D-Fructose 6-phosphate ⇌ Glucose 6-phosphate in the cytosol. D-glucose-6-phosphate aldose-ketose-isomerase (EC 5.3.1.9), encoded by G_RTMO03139 or G_RTMO02767.
- H2O + 6-Phospho-beta-D-glucosyl-(1,4)-D-glucose ⇌ D-Glucose + Glucose 6-phosphate in the cytosol. 6-phospho-beta-D-glucosyl-(1->4)-D-glucose 6-phosphoglucohydrolase (EC 3.2.1.86), encoded by G_RTMO03636 or G_RTMO02650.
- D-Glucose ⇌ Glucose 6-phosphate in the cytosol. alpha-D-glucose 1,6-phosphomutase (EC 5.4.2.2, 5.4.2.8, 5.4.2.5), encoded by G_RTMO05282 or G_RTMO02036.
- ATP + D-Glucose → Pyrophosphate + ADP-glucose in the cytosol. ATP:alpha-D-glucose-1-phosphate adenylyltransferase (EC 2.7.7.27), encoded by G_RTMO03215 or G_RTMO03214.
- H2O + 2 ADP-glucose → Starch + 2 H+ + 2 ADP in the cytosol. Starch synthase (ADPGlc) (EC 2.4.1.21), encoded by G_RTMO06163.
- Starch → Dextrin in the cytosol. 1,4-alpha-D-Glucan glucanohydrolase (EC 3.2.1.1), encoded by G_RTMO02765.
- H2O + Dextrin → 2 D-Glucose in the cytosol. Dextrin 6-alpha-D-glucanohydrolase (EC 3.2.1.3, 3.2.1.10), encoded by G_RTMO00934 or G_RTMO05280.
- H2O + Isomaltose → 2 D-Glucose in the cytosol. Isomaltose 6-alpha-D-glucanohydrolase (EC 3.2.1.10), encoded by G_RTMO05280 or G_RTMO00934.
- H2O + Amylose → 2 Starch in the cytosol. 1,4-alpha-D-Glucan:1,4-alpha-D-glucan 6-alpha-D-(1,4-alpha-D-glucano)-transferase (EC 2.4.1.18), encoded by G_RTMO03213.
- H2O + Deamino-NAD+ → AMP + Nicotinate ribonucleotide + H+ in the cytosol. Deamino-NAD+ nucleotidohydrolase (EC 3.6.1.9, 3.6.1.22), encoded by G_RTMO03749.
- Sucrose 6-phosphate + H2O + H+ → D-Fructose + Glucose 6-phosphate in the cytosol. Sucrose 6-phosphate fructohydrolase (EC 3.2.1.26), encoded by G_RTMO02808.
- D-Fructose + ATP → D-Fructose 6-phosphate + ADP in the cytosol. ATP:D-fructose 6-phosphotransferase (EC 2.7.1.1, 2.7.1.4), encoded by G_RTMO02454.
- melibiose + D-Fructose → Raffinose + H2O in the cytosol. Raffinose fructohydrolase (EC 3.2.1.26), encoded by G_RTMO02808.
- Maltose + Protein N(pi)-phospho-L-histidine → Maltose + Prolyl-Histidine in the cytosol. protein-N(pi)-phosphohistidine:maltose 6-phosphotransferase (EC 2.7.1.69), encoded by G_RTMO01418 or G_RTMO01653 or G_RTMO00973 or G_RTMO01633 or G_RTMO02654 or G_RTMO02850 or G_RTMO03199 or G_RTMO01763 or G_RTMO02849 or G_RTMO01651 or G_RTMO02649 or G_RTMO01416 or G_RTMO01785 or G_RTMO02653 or G_RTMO00511 or G_RTMO00292 or G_RTMO01652 or G_RTMO00881 or G_RTMO03198 or G_RTMO01492 or G_RTMO00506 or G_RTMO02812 or G_RTMO01417 or G_RTMO02809 or G_RTMO01493 or G_RTMO01761 or G_RTMO01762 or G_RTMO01415 or G_RTMO03200 or G_RTMO01045.
- H2O + Maltose → D-Glucose + Glucose 6-phosphate in the cytosol. Maltose-6-phosphate 6-phosphoglucohydrolase (EC 3.2.1.122), encoded by G_RTMO00507.
- H2O + Arbutin 6-phosphate + H+ → p-Benzenediol + Glucose 6-phosphate in the cytosol. Arbutin 6-phosphate glucohydrolase (EC 3.2.1.86), encoded by G_RTMO03636 or G_RTMO02650.
- H2O + Salicin 6-phosphate → Salicyl + Glucose 6-phosphate in the cytosol. Salicin 6-phosphate glucohydrolase (EC 3.2.1.86), encoded by G_RTMO03636 or G_RTMO02650.
- cellulose + 2 C00001 → 2 C00029 in the extracellular space. 1,4-beta-D-Glucan glucohydrolase (EC 3.2.1.21), encoded by G_RTMO01764.
- H2O + Sucrose → D-Fructose + D-Glucose in the cytosol. sucrose glucohydrolase (EC 3.2.1.20, 3.2.1.10, 3.2.1.48), encoded by G_RTMO04728.
- Cellobiose + H2O → 2 D-Glucose in the cytosol. cellobiose glucohydrolase (EC 3.2.1.21), encoded by G_RTMO01764.
- Stachyose + H2O → manninotriose + D-Fructose in the cytosol. Stachyose fructohydrolase (EC 3.2.1.26), encoded by G_RTMO02808.
- cellulose + C00001 → Cellobiose in the extracellular space. 1,4-(1,3 (EC 3.2.1.4, 3.2.1.91), encoded by G_RTMO05004 or G_RTMO05028.